One subsystem of Lactobacillus delbrueckii subsp. lactis strain CNRZ226 (Tjmoutinho/Lactobacillus), a genome-scale metabolic model of Lactobacillus delbrueckii subsp. lactis: 9 reactions and 8 genes.
The model file names no subsystems; reactions are grouped by the subsystem or pathway that their identifiers have in BiGG, VMH, KEGG or MetaCyc, so a group may be only a fragment of its pathway.

reaction | equation | compartment | EC | gene rule | PMID
ATP:(R)-mevalonate 5-phosphotransferase | ATP + Mevalonic acid <-> ADP + H+ + 5-phosphomevalonate | cytosol | 2.7.1.36 | 29397_._11_._peg_._775 or 29397_._11_._peg_._721 | -
ATP:(R)-5-phosphomevalonate phosphotransferase | ATP + H+ + 5-phosphomevalonate <-> ADP + 5-diphosphomevalonate | cytosol | 2.7.4.2 | 29397_._11_._peg_._773 | -
ATP:(R)-5-diphosphomevalonate carboxy-lyase (adding ATP; isopentenyl-diphosphate-forming) | ATP + 5-diphosphomevalonate -> ADP + Phosphate + CO2 + Isopentenyldiphosphate | cytosol | 4.1.1.33 | 29397_._11_._peg_._774 | -
Isopentenyl-diphosphate delta3-delta2-isomerase | Isopentenyldiphosphate <-> DMAPP | cytosol | 5.3.3.2 | 29397_._11_._peg_._772 | -
Dimethylallyl-diphosphate:isopentenyl-diphosphate | Isopentenyldiphosphate + DMAPP -> PPi + H+ + Geranyldiphosphate | cytosol | 2.5.1.1 | 29397_._11_._peg_._1179 | -
Geranyl-diphosphate:isopentenyl-diphosphate geranyltrans-transferase | Isopentenyldiphosphate + Geranyldiphosphate -> PPi + H+ + Farnesyldiphosphate | cytosol | 2.5.1.10 | 29397_._11_._peg_._1179 or 29397_._11_._peg_._1179 | -
Undecaprenyl diphosphate synthase | 8 Isopentenyldiphosphate + Farnesyldiphosphate <-> 8 PPi + 8 H+ + Bactoprenyl diphosphate | cytosol | 2.5.1.31 | 29397_._11_._peg_._1113 | -
(2E,6E)-farnesyl-diphosphate:isopentenyl-diphosphate farnesyltranstransferase (adding 3 isopentenyl units) | 3 Isopentenyldiphosphate + Farnesyldiphosphate -> 3 PPi + 3 H+ + all-trans-Hexaprenyl diphosphate | cytosol | 2.5.1.83 | - | -
(R)-Mevalonate:NAD+ oxidoreductase (CoA-acetylating) | 2 NAD + CoA + Mevalonic acid <-> 2 NADH + 2 H+ + HMG-CoA | cytosol | 1.1.1.88 | 29397_._11_._peg_._1768 | -

Genes: 29397_._11_._peg_._772, 29397_._11_._peg_._774, 29397_._11_._peg_._775, 29397_._11_._peg_._721, 29397_._11_._peg_._1768, 29397_._11_._peg_._1179, 29397_._11_._peg_._773, 29397_._11_._peg_._1113

Subsystem: Terpenoid backbone biosynthesis